AGORA2 Salmonella enterica subsp enterica serovar Typhi str Ty2: Fructose and mannose metabolism
Organism: Salmonella enterica subsp enterica serovar Typhi str Ty2
28 reactions and 57 genes.

1. alpha-D-mannosyl-3-phosphoglycerate phosphohydrolase
   2-(alpha-D-Mannosyl)-3-phosphoglycerate + H2O <-> H+ + 2(alpha-D-Mannosyl)-D-glycerate + phosphate  (cytosol)
   Genes: WP_010989132.1

2. D-Fructose 2-phosphate phosphatase
   beta-D-Fructose 2-phosphate + H2O <-> D-Fructose + H+ + phosphate  (cytosol)
   Genes: WP_000840119.1

3. Hexokinase (D-Fructose:ATP), EC 2.7.1.1, 2.7.1.4
   ATP + D-Fructose -> ADP + D-Fructose 6-phosphate + H+  (cytosol)
   Genes: WP_001219273.1 or T_RS18045

4. ADP:D-fructose-6-phosphate 1-phosphotransferase
   ADP + D-Fructose 6-phosphate <-> AMP + D-Fructose 1,6-bisphosphate + H+  (cytosol)
   Genes: WP_000844732.1 or WP_000350272.1 or WP_000667442.1 or T_RS18950 or T_RS18480 or WP_001520529.1

5. mannitol-1-phosphate 5-dehydrogenase, EC 1.1.1.17
   D-Mannitol 1-phosphate + NAD+ <-> D-Fructose 6-phosphate + H+ + NADH  (cytosol)
   Genes: (T_RS19500 or WP_000645390.1) or (T_RS19500 or WP_000645390.1)

6. Mannose-6-Phosphate Isomerase, EC 5.3.1.8
   D-Mannose 6-phosphate <-> D-Fructose 6-phosphate  (cytosol)
   Genes: T_RS03975 or WP_001170615.1 or T_RS06810 or T_RS03865 or T_RS18025

7. sorbitol-6-phosphate dehydrogenase, EC 1.1.1.140
   NAD+ + D-Sorbitol 6-phosphate <-> D-Fructose 6-phosphate + H+ + NADH  (cytosol)
   Genes: T_RS13885 or T_RS13885

8. Ketohexokinase, EC 2.7.1.3
   ATP + D-Fructose -> ADP + D-Fructose 1-phosphate + H+  (cytosol)
   Genes: T_RS17715

9. D-Fructose 1-Phosphate D-Glyceraldehyde-3-Phosphate-Lyase, EC 4.1.2.13
   D-Fructose 1-phosphate <-> Dihydroxyacetone phosphate + D-Glyceraldehyde  (cytosol)
   Genes: T_RS15145

10. L-fuculose 1-phosphate aldolase, EC 4.1.2.17
   L-Fuculose 1-phosphate <-> Dihydroxyacetone phosphate + (S)-lactaldehyde  (cytosol)
   Genes: T_RS14620 or T_RS16070

11. Rhamnulose-1-phosphate aldolase, EC 4.1.2.19
   L-Rhamnulose 1-phosphate <-> Dihydroxyacetone phosphate + (S)-lactaldehyde  (cytosol)

12. Triokinase, EC 2.7.1.28
   ATP + D-Glyceraldehyde -> ADP + Glyceraldehyde 3-phosphate + H+  (cytosol)
   Genes: WP_000706383.1 or T_RS01850 or T_RS11880 or WP_000706333.1 or T_RS14550 or WP_000706477.1

13. xylose isomerase, EC 5.3.1.5
   D-glucose <-> D-Fructose  (cytosol)
   Genes: (WP_001149568.1 or T_RS19630) or (WP_000790033.1 or T_RS20985)

14. ATP:erythritol 4-phosphotransferase
   ATP + Erythritol <-> ADP + D-Erythritol 4-phosphate  (cytosol)
   Genes: WP_000137244.1 or T_RS17950

15. Fructose-2, 6-Bisphosphate 2-Phosphatase, EC 3.1.3.46
   beta-D-fructofuranose 2,6-bisphosphate(4-) + H2O -> D-Fructose 6-phosphate + phosphate  (cytosol)
   Genes: T_RS00170 or T_RS17865

16. L-fucose isomerase, EC 5.3.1.25
   L-fucose <-> L-fuculose  (cytosol)
   Genes: T_RS14630 or WP_000724125.1

17. L-fuculokinase, EC 2.7.1.51
   ATP + L-fuculose -> ADP + L-Fuculose 1-phosphate + H+  (cytosol)
   Genes: WP_001763972.1 or T_RS14635

18. Fucokinase, EC 2.7.1.52
   ATP + L-fucose -> ADP + L-Fucose 1-phosphate + H+  (cytosol)
   Genes: WP_001763021.1 or WP_000091249.1 or T_RS03290

19. Hexokinase (D-Mannose:ATP), EC 2.7.1.1, 2.7.1.7
   ATP + D-Mannose -> ADP + H+ + D-Mannose 6-phosphate  (cytosol)

20. Phosphomannomutase, EC 5.4.2.8
   D-Mannose 1-phosphate <-> D-Mannose 6-phosphate  (cytosol)
   Genes: WP_001103638.1 or T_RS03980 or T_RS03870

21. Mannose-1-Phosphate Guanylyltransferase (GDP), EC 2.7.7.22
   GDP + H+ + D-Mannose 1-phosphate -> GDP-alpha-D-mannose(2-) + phosphate  (cytosol)
   Genes: (T_RS03865 or T_RS03975) or (T_RS03865 or T_RS03975)

22. GDP-D-Mannose Dehydratase, EC 4.2.1.47
   GDP-alpha-D-mannose(2-) -> GDP-4-dehydro-6-deoxy-alpha-D-mannose(2-) + H2O  (cytosol)
   Genes: T_RS03845 or WP_000048162.1

23. GDP-L-Fucose Synthase, EC 1.1.1.271
   GDP-4-dehydro-6-deoxy-alpha-D-mannose(2-) + H+ + NADPH -> GDP-L-fucose(2-) + NADP+  (cytosol)
   Genes: T_RS03850

24. Alpha-galactosidase (EC 3.2.1.22)
   H2O + mannotriose (beta-1,4) <-> D-Galactose + Melibiose  (cytosol)
   Genes: T_RS21400

25. L-rhamnose isomerase, EC 5.3.1.14
   L-Rhamnose <-> L-Rhamnulose  (cytosol)
   Genes: (WP_000211475.1 or T_RS18150) or (WP_000211475.1 or T_RS18150)

26. rhamnulokinase, EC 2.7.1.5
   ATP + L-Rhamnulose -> ADP + H+ + L-Rhamnulose 1-phosphate  (cytosol)
   Genes: T_RS18145 or WP_000143961.1

27. D-Sorbitol Dehydrogenase (D-Fructose Producing), EC 1.1.1.14, 1.1.1.15
   NAD+ + D-glucitol -> D-Fructose + H+ + NADH  (cytosol)

28. salicylaldehyde:NAD+ oxidoreductase
   H2O + NAD+ + Salicylaldehyde <-> 2 H+ + NADH + Salicylic acid, o-Hydroxybenzoic acid  (cytosol)
   Genes: T_RS20245 or WP_001289141.1 or WP_000799940.1